manoli_sucrose (SBGlab/PROMICON): tRNA charging
Organism: Pseudomonas putida KT2440
21 reactions and 22 genes.
The model file names no subsystems; reactions are grouped by the subsystem or pathway that their identifiers have in BiGG, VMH, KEGG or MetaCyc, so a group may be only a fragment of its pathway.

1. Alanyl tRNA synthetase, EC 6.1.1.7
   ATP + L_Alanine + tRNA Ala => AMP + Diphosphate + L Alanyl tRNA Ala  (cytosol)
   Genes: PP_4474

2. Arginyl tRNA synthetase, EC 6.1.1.19
   ATP + L_Arginine + tRNA Arg => AMP + Diphosphate + L Arginyl tRNA Arg  (cytosol)
   Genes: PP_5089

3. Aspartyl tRNA synthetase, EC 6.1.1.12, 6.1.1.23
   ATP + L_Aspartate + tRNA Asp => AMP + Diphosphate + L Aspartyl tRNA Asp  (cytosol)
   Genes: PP_1213

4. Cysteinyl tRNA synthetase, EC 6.1.1.15, 6.1.1.16
   ATP + L_Cysteine + tRNA Cys => AMP + Diphosphate + L Cysteinyl tRNA Cys  (cytosol)
   Genes: PP_2905

5. Glutaminyl tRNA synthetase, EC 6.1.1.18
   ATP + L_Glutamine + tRNA Gln => AMP + Diphosphate + L Glutaminyl tRNA Gln  (cytosol)
   Genes: PP_2904

6. Glycyl tRNA synthetase, EC 6.1.1.14
   ATP + Glycine + tRNA Gly => AMP + Diphosphate + Glycyl tRNA Gly  (cytosol)
   Genes: PP_0060 and PP_0061

7. Histidyl tRNA synthetase, EC 6.1.1.21
   ATP + L_Histidine + tRNA His => AMP + Diphosphate + L Histidyl tRNA His  (cytosol)
   Genes: PP_0854

8. Isoleucyl tRNA synthetase, EC 6.1.1.5
   ATP + L_Isoleucine + tRNA Ile => AMP + Diphosphate + L Isoleucyl tRNA Ile  (cytosol)
   Genes: PP_0603

9. Leucyl tRNA synthetase, EC 6.1.1.4
   ATP + L_Leucine + tRNA Leu => AMP + Diphosphate + L Leucyl tRNA Leu  (cytosol)
   Genes: PP_4794

10. Lysyl tRNA synthetase, EC 6.1.1.6
   ATP + L_Lysine + tRNA Lys => AMP + Diphosphate + L Lysine tRNA Lys  (cytosol)
   Genes: PP_1496

11. Methionyl tRNA synthetase, EC 6.1.1.10
   ATP + L_Methionine + tRNA Met => AMP + Diphosphate + L Methionyl tRNA Met  (cytosol)
   Genes: PP_1097

12. Methionyl tRNA formyltransferase, EC 2.1.2.9
   10_Formyltetrahydrofolate + L Methionyl tRNA Met => H + 5 6 7 8 Tetrahydrofolate + N Formylmethionyl tRNA  (cytosol)
   Genes: PP_0067

13. Phenylalanyl tRNA synthetase, EC 6.1.1.20
   ATP + L_Phenylalanine + tRNA Phe => AMP + Diphosphate + L Phenylalanyl tRNA Phe  (cytosol)
   Genes: PP_2469 and PP_2470

14. Prolyl tRNA synthetase, EC 6.1.1.15
   ATP + L_Proline + tRNA Pro => AMP + Diphosphate + L Prolyl tRNA Pro  (cytosol)
   Genes: PP_1205

15. Seryl tRNA synthetase, EC 6.1.1.11
   ATP + L_Serine + tRNA Ser => AMP + Diphosphate + L Seryl tRNA Ser  (cytosol)
   Genes: PP_4000

16. Seryl tRNA synthetase selenocystein, EC 6.1.1.11
   ATP + L_Serine + tRNA SeCys => AMP + Diphosphate + L Seryl tRNA Sec  (cytosol)
   Genes: PP_4000

17. selenocysteine synthase, EC 2.9.1.1
   Selenophosphate + L Seryl tRNA Sec => H + Phosphate + L Selenocysteinyl tRNA Sec  (cytosol)
   Genes: PP_0493

18. Threonyl tRNA synthetase, EC 6.1.1.3
   ATP + L_Threonine + tRNA Thr => AMP + Diphosphate + L Threonyl tRNA Thr  (cytosol)
   Genes: PP_2465

19. Tryptophanyl tRNA synthetase, EC 6.1.1.2
   ATP + L_Tryptophan + tRNA Trp => AMP + Diphosphate + L Tryptophanyl tRNA Trp  (cytosol)
   Genes: PP_1311

20. tyrosyl tRNA synthetase, EC 6.1.1.1
   ATP + L_Tyrosine + tRNA Tyr => AMP + Diphosphate + L Tyrosyl tRNA Tyr  (cytosol)
   Genes: PP_0436

21. Valyl tRNA synthetase, EC 6.1.1.9
   ATP + L_Valine + tRNA Val => AMP + Diphosphate + L Valyl tRNA Val  (cytosol)
   Genes: PP_0977